Gut microbiome atlas model msp_0399: Sphingolipid metabolism
Organism: Faecalibacterium prausnitzii 5 (metagenomic species pangenome msp_0399)
6 reactions.
The model file names no subsystems; reactions are grouped by the subsystem or pathway that their identifiers have in BiGG, VMH, KEGG or MetaCyc, so a group may be only a fragment of its pathway.

1. beta-D-Galactosyl-1,4-beta-D-glucosylceramide galactohydrolase, EC 3.2.1.23
   H2O + LacCer => beta D-Galactose + Glucocerebroside  (cytosol)

2. D-Glucosyl-N-acylsphingosine glucohydrolase, EC 3.2.1.45
   H2O + Glucocerebroside => D-Glucose + Ceramide  (cytosol)

3. Acylneuraminyl hydrolase, EC 3.2.1.18
   H2O + GM4 => Neu5Ac + Cerebroside  (cytosol)

4. Sulfatide sulfohydrolase, EC 3.1.6.1, 3.1.6.8
   H2O + Sulfatide => Sulfate + H+ + Cerebroside  (cytosol)

5. beta-D-Galactosyl-1,4-beta-D-glucosylceramide galactohydrolase, EC 3.2.1.23
   H2O + LacCer => Galactose + Glucocerebroside  (cytosol)

6. Digalactosylceramide galactohydrolase, EC 3.2.1.22
   H2O + Digalactosylceramide => Galactose + Cerebroside  (cytosol)